Drug metabolism in Streptococcus sanguinis SK160
Subsystem of AGORA2 Streptococcus sanguinis SK160, a genome-scale metabolic model of Streptococcus sanguinis SK160, version 2.01. It holds 4 reactions and 2 genes.

- Chloramphenicol + H+ + NADPH <=> H2O + NADP+ + Nitrosochloramphenicol in the cytosol. Chloramphenicol Microbiota nitroreduction, encoded by 888812.3.1735.peg.
- Clonazepam + 3 H+ + 3 NADPH <=> 7-Aminoclonazepam + 2 H2O + 3 NADP+ in the cytosol. Clonazepam Microbiota nitroreduction, encoded by 888812.3.1735.peg.
- Gemcitabine + H2O + H+ => 2,2-Difluorodeoxyuridine + Ammonium in the cytosol. Cytidine Deaminase (Gemcitabine), encoded by 888812.3.1500.peg.
- 3 H+ + 3 NADPH + Nitrazepam, Benzalin, Neozepam <=> 7-Amino Nitrozepam + 2 H2O + 3 NADP+ in the cytosol. Nitrazepam Microbiota nitroreduction, encoded by 888812.3.1735.peg.